Path2Models BMID000000140369: Dioxin degradation
Organism: Photobacterium profundum SS9
1 reaction and 1 gene.
The model assigns no subsystems; reactions are grouped by the KEGG pathway of their KEGG reaction, so a group may be only a fragment of its pathway. Arrows are two-way because the pipeline did not curate directions.

1. acetaldehyde:NAD+ oxidoreductase (CoA-acetylating), EC 1.2.1.10
   H(+) + NADH(2-) + acetyl-CoA(4-) <-> CoA + acetaldehyde + NAD(+)  (intracellular)
   Genes: PBPRA1103